One subsystem of AGORA2 Enterococcus faecalis TX0855, a genome-scale metabolic model of Enterococcus faecalis TX0855, version 2.01: 176 reactions and 197 genes (part 2 of 2).

82. Glycyl-L-phenylalanine transport via ABC system
   ATP [cytosol] + Glycylphenylalanine [extracellular space] + Water [cytosol] -> ADP [cytosol] + Glycylphenylalanine [cytosol] + proton [cytosol] + hydrogenphosphate [cytosol]
   Genes: (HMPREF9514_RS14920 or HMPREF9514_RS06820) or (HMPREF9514_RS06810 or HMPREF9514_RS14910) or (HMPREF9514_RS06815 or HMPREF9514_RS14925) or (HMPREF9514_RS16295 or HMPREF9514_RS17055 or HMPREF9514_RS06200 or HMPREF9514_RS08790 or HMPREF9514_RS14905 or HMPREF9514_RS12080 or HMPREF9514_RS15600 or HMPREF9514_RS13425 or HMPREF9514_RS06795 or HMPREF9514_RS18255 or HMPREF9514_RS04445)

83. Glycyl-L-proline transport via ABC system
   ATP [cytosol] + Glycylproline [extracellular space] + Water [cytosol] -> ADP [cytosol] + Glycylproline [cytosol] + proton [cytosol] + hydrogenphosphate [cytosol]
   Genes: (HMPREF9514_RS14920 or HMPREF9514_RS06820) or (HMPREF9514_RS06810 or HMPREF9514_RS14910) or (HMPREF9514_RS06815 or HMPREF9514_RS14925) or (HMPREF9514_RS14905 or HMPREF9514_RS06200 or HMPREF9514_RS08790 or HMPREF9514_RS17055 or HMPREF9514_RS16295 or HMPREF9514_RS04445 or HMPREF9514_RS18255 or HMPREF9514_RS15600 or HMPREF9514_RS13425 or HMPREF9514_RS06795 or HMPREF9514_RS12080)

84. Glycyl-L-tyrosine transport via ABC system
   ATP [cytosol] + Glycyl-L-tyrosine [extracellular space] + Water [cytosol] -> ADP [cytosol] + Glycyl-L-tyrosine [cytosol] + proton [cytosol] + hydrogenphosphate [cytosol]
   Genes: (HMPREF9514_RS14920 or HMPREF9514_RS06820) or (HMPREF9514_RS14910 or HMPREF9514_RS06810) or (HMPREF9514_RS14925 or HMPREF9514_RS06815) or (HMPREF9514_RS17055 or HMPREF9514_RS06200 or HMPREF9514_RS08790 or HMPREF9514_RS16295 or HMPREF9514_RS14905 or HMPREF9514_RS15600 or HMPREF9514_RS13425 or HMPREF9514_RS06795 or HMPREF9514_RS12080 or HMPREF9514_RS18255 or HMPREF9514_RS04445)

85. Glycine Reversible Transport via Proton Symport
   Glycine [extracellular space] + proton [extracellular space] <-> Glycine [cytosol] + proton [cytosol]
   Genes: 749511.3.2350_7.peg

86. guanine transport in via proton symport
   Guanine [extracellular space] + proton [extracellular space] -> Guanine [cytosol] + proton [cytosol]

87. H2O Transport via Diffusion
   Water [extracellular space] <-> Water [cytosol]

88. Heme transport via ABC system, EC 3.6.3.41
   ATP [cytosol] + Water [cytosol] + Protoheme [extracellular space] -> ADP [cytosol] + proton [cytosol] + Protoheme [cytosol] + hydrogenphosphate [cytosol]

89. Mercury (Hg+2) ABC transporter
   ATP [cytosol] + Water [cytosol] + Hg2+ [cytosol] -> ADP [cytosol] + proton [cytosol] + Hg2+ [extracellular space] + hydrogenphosphate [cytosol]
   Genes: HMPREF9514_RS13625 or HMPREF9514_RS06645 or HMPREF9514_RS05750 or HMPREF9514_RS08850 or HMPREF9514_RS10020

90. L-histidine reversible transport via proton symport
   proton [extracellular space] + L-histidine [extracellular space] <-> proton [cytosol] + L-histidine [cytosol]

91. Hydroxymethylpyrimidine transport via ABC
   4-Amino-5-hydroxymethyl-2-methylpyrimidine [extracellular space] + ATP [cytosol] + Water [cytosol] -> 4-Amino-5-hydroxymethyl-2-methylpyrimidine [cytosol] + ADP [cytosol] + proton [cytosol] + hydrogenphosphate [cytosol]
   Genes: 749511.3.534_28.peg or 749511.3.535_29.peg or 749511.3.536_26.peg

92. Hypoxanthine Transport
   Hypoxanthine [extracellular space] <-> Hypoxanthine [cytosol]
   Genes: HMPREF9514_RS10410 or HMPREF9514_RS07505

93. L-isoleucine reversible transport via proton symport
   proton [extracellular space] + L-isoleucine [extracellular space] <-> proton [cytosol] + L-isoleucine [cytosol]
   Genes: HMPREF9514_RS17705

94. Lactulose transport via proton symport
   proton [extracellular space] + Lactulose [extracellular space] <-> proton [cytosol] + Lactulose [cytosol]

95. lactose transport via ABC system (import)
   ATP [cytosol] + Water [cytosol] + Lactose [extracellular space] -> ADP [cytosol] + proton [cytosol] + Lactose [cytosol] + hydrogenphosphate [cytosol]

96. L-leucine reversible transport via proton symport
   proton [extracellular space] + L-leucine [extracellular space] <-> proton [cytosol] + L-leucine [cytosol]
   Genes: HMPREF9514_RS17705

97. L-lysine reversible transport via proton symport
   proton [extracellular space] + L-lysine [extracellular space] <-> proton [cytosol] + L-lysine [cytosol]
   Genes: 749511.3.2726_25.peg or 749511.3.2727_27.peg

98. L-Lactate Reversible Transport via Proton Symport
   proton [extracellular space] + L-lactate [extracellular space] <-> proton [cytosol] + L-lactate [cytosol]

99. maltohexaose transport via ABC system
   ATP [cytosol] + Water [cytosol] + Maltohexaose [extracellular space] -> ADP [cytosol] + proton [cytosol] + Maltohexaose [cytosol] + hydrogenphosphate [cytosol]
   Genes: HMPREF9514_RS13900 or HMPREF9514_RS13905 or HMPREF9514_RS13895

100. Maltotriose transport via ABC system, EC 3.6.3
   ATP [cytosol] + Water [cytosol] + maltotriose [extracellular space] -> ADP [cytosol] + proton [cytosol] + maltotriose [cytosol] + hydrogenphosphate [cytosol]
   Genes: HMPREF9514_RS13900 and HMPREF9514_RS13905 and HMPREF9514_RS13895 and unknown gene

101. maltose transport via ABC system, EC 3.6.3.19
   ATP [cytosol] + Water [cytosol] + Maltose [extracellular space] -> ADP [cytosol] + proton [cytosol] + Maltose [cytosol] + hydrogenphosphate [cytosol]
   Genes: (HMPREF9514_RS09200 and HMPREF9514_RS09210 and HMPREF9514_RS09205) or HMPREF9514_RS06950 or (HMPREF9514_RS13905 and HMPREF9514_RS13900 and HMPREF9514_RS13895)

102. maltose transport via PEP:Pyr PTS
   Maltose [extracellular space] + Phosphoenolpyruvate [cytosol] -> Maltose 6-phosphate [cytosol] + Pyruvate [cytosol]
   Genes: (HMPREF9514_RS07085 or HMPREF9514_RS16905) and unknown gene and HMPREF9514_RS09795 and (HMPREF9514_RS07085 or HMPREF9514_RS16905)

103. L-malate reversible transport via proton symport
   proton [extracellular space] + L-malate [extracellular space] <-> proton [cytosol] + L-malate [cytosol]

104. mannose transport via ABC transporter
   ATP [cytosol] + Water [cytosol] + D-Mannose [extracellular space] -> ADP [cytosol] + proton [cytosol] + D-Mannose [cytosol] + hydrogenphosphate [cytosol]

105. D-mannose transport via PEP:Pyr PTS
   D-Mannose [extracellular space] + Phosphoenolpyruvate [cytosol] -> D-Mannose 6-phosphate [cytosol] + Pyruvate [cytosol]
   Genes: (HMPREF9514_RS11420 or HMPREF9514_RS16885 or HMPREF9514_RS15435) or (HMPREF9514_RS09795 and (HMPREF9514_RS16880 or HMPREF9514_RS11415 or HMPREF9514_RS15430) and (HMPREF9514_RS08525 or HMPREF9514_RS16870 or HMPREF9514_RS11410 or HMPREF9514_RS16875) and unknown gene and (HMPREF9514_RS16875 or HMPREF9514_RS11405))

106. L-methionyl-L-alanine transport via ABC system
   ATP [cytosol] + Water [cytosol] + L-methionyl-L-alanine [extracellular space] -> ADP [cytosol] + proton [cytosol] + L-methionyl-L-alanine [cytosol] + hydrogenphosphate [cytosol]
   Genes: (HMPREF9514_RS14920 or HMPREF9514_RS06820) or (HMPREF9514_RS06810 or HMPREF9514_RS14910) or (HMPREF9514_RS14925 or HMPREF9514_RS06815) or (HMPREF9514_RS18255 or HMPREF9514_RS04445 or HMPREF9514_RS15600 or HMPREF9514_RS13425 or HMPREF9514_RS06795 or HMPREF9514_RS12080 or HMPREF9514_RS14905 or HMPREF9514_RS08790 or HMPREF9514_RS06200 or HMPREF9514_RS17055 or HMPREF9514_RS16295)

107. D-methionine transport via ABC system
   ATP [cytosol] + Water [cytosol] + D-Methionine [extracellular space] -> ADP [cytosol] + proton [cytosol] + D-Methionine [cytosol] + hydrogenphosphate [cytosol]
   Genes: (HMPREF9514_RS05315 or WP_002356641.1 or HMPREF9514_RS10780 or HMPREF9514_RS15360) and unknown gene and (HMPREF9514_RS10775 or HMPREF9514_RS05320)

108. L-methionine S-oxide transport via ABC system
   ATP [cytosol] + Water [cytosol] + L-Methionine Sulfoxide [extracellular space] -> ADP [cytosol] + proton [cytosol] + L-Methionine Sulfoxide [cytosol] + hydrogenphosphate [cytosol]
   Genes: (HMPREF9514_RS05320 or HMPREF9514_RS10775) and unknown gene and (HMPREF9514_RS15360 or HMPREF9514_RS10780 or WP_002356641.1 or HMPREF9514_RS05315)

109. L-methionine R-oxide transport via ABC system
   ATP [cytosol] + Water [cytosol] + L-methionine-R-sulfoxide [extracellular space] -> ADP [cytosol] + proton [cytosol] + L-methionine-R-sulfoxide [cytosol] + hydrogenphosphate [cytosol]
   Genes: (HMPREF9514_RS05315 or HMPREF9514_RS15360 or WP_002356641.1 or HMPREF9514_RS10780) and (HMPREF9514_RS10775 or HMPREF9514_RS05320) and unknown gene

110. L-methionine transport via ABC system
   ATP [cytosol] + Water [cytosol] + L-methionine [extracellular space] -> ADP [cytosol] + proton [cytosol] + L-methionine [cytosol] + hydrogenphosphate [cytosol]
   Genes: 749511.3.1357_26.peg or 749511.3.1358_27.peg or 749511.3.1359_28.peg or 749511.3.1366_23.peg or 749511.3.1368_25.peg or 749511.3.2267_25.peg or 749511.3.2269_23.peg or 749511.3.2347_23.peg or 749511.3.322_25.peg or 749511.3.323_24.peg

111. Menaquinone Secretion/ Uptake (Menaquinone 8)
   Menaquinone 8 [cytosol] <-> Menaquinone 8 [extracellular space]

112. mannitol transport via PEP:Pyr PTS
   D-Mannitol [extracellular space] + Phosphoenolpyruvate [cytosol] -> D-Mannitol 1-phosphate [cytosol] + Pyruvate [cytosol]
   Genes: unknown gene and (HMPREF9514_RS08290 or HMPREF9514_RS08305) and (HMPREF9514_RS08280 or HMPREF9514_RS08300) and (HMPREF9514_RS08300 or HMPREF9514_RS08280) and HMPREF9514_RS09795

113. manganese transport via ABC system, EC 3.6.3.35
   ATP [cytosol] + Water [cytosol] + Mn2+ [extracellular space] -> ADP [cytosol] + proton [cytosol] + Mn2+ [cytosol] + hydrogenphosphate [cytosol]
   Genes: (HMPREF9514_RS10800 or HMPREF9514_RS17860) and (HMPREF9514_RS17855 or HMPREF9514_RS10805) and (HMPREF9514_RS17850 or HMPREF9514_RS10810) and unknown gene

114. manganese transport in via proton symport
   proton [extracellular space] + Mn2+ [extracellular space] -> proton [cytosol] + Mn2+ [cytosol]
   Genes: HMPREF9514_RS11640 or HMPREF9514_RS08775

115. Menaquinone 7 secretion
   Menaquinone 7 [cytosol] -> Menaquinone 7 [extracellular space]

116. Transport of Thf, Extracellular
   5-Methyltetrahydrofolate [cytosol] -> 5-Methyltetrahydrofolate [extracellular space]

117. Nicotinic acid transport in via ABC transporter
   ATP [cytosol] + Water [cytosol] + Nicotinate [extracellular space] -> ADP [cytosol] + proton [cytosol] + Nicotinate [cytosol] + hydrogenphosphate [cytosol]
   Genes: 749511.3.646.peg

118. Sodium Proton Antiporter (H:Na Is 1:1)
   proton [extracellular space] + Sodium [cytosol] <-> proton [cytosol] + Sodium [extracellular space]
   Genes: HMPREF9514_RS08020 or ((WP_002393698.1 or WP_002363118.1) and HMPREF9514_RS08020)

119. Transport of Ammonium ion, EC 3.2.1.18
   Ammonium [extracellular space] <-> Ammonium [cytosol]

120. NMN permease
   NMN [extracellular space] -> NMN [cytosol]
   Genes: 749511.3.1204_8.peg

121. O2 transport in via diffusion
   O2 [extracellular space] -> O2 [cytosol]

122. Lead (Pb+2) ABC transporter
   ATP [cytosol] + Water [cytosol] + Lead [cytosol] -> ADP [cytosol] + proton [cytosol] + Lead [extracellular space] + hydrogenphosphate [cytosol]
   Genes: HMPREF9514_RS13625 or HMPREF9514_RS05750 or HMPREF9514_RS06645 or HMPREF9514_RS08850 or HMPREF9514_RS10020

123. pimelate transport via diffusion, reversible
   Pimelate [extracellular space] <-> Pimelate [cytosol]

124. phosphate transport via ABC system, EC 3.6.3.27
   ATP [cytosol] + Water [cytosol] + hydrogenphosphate [extracellular space] -> ADP [cytosol] + proton [cytosol] + 2 hydrogenphosphate [cytosol]
   Genes: (HMPREF9514_RS12225 or HMPREF9514_RS12500) and HMPREF9514_RS12230 and HMPREF9514_RS12235 and (HMPREF9514_RS12240 or HMPREF9514_RS12245)

125. Transport of Orthophosphate, EC 3.2.1.18
   proton [extracellular space] + hydrogenphosphate [extracellular space] <-> proton [cytosol] + hydrogenphosphate [cytosol]
   Genes: HMPREF9514_RS05070

126. Pantothenate transport via ECF transporter
   ATP [cytosol] + Water [cytosol] + (R)-Pantothenate [extracellular space] -> ADP [cytosol] + proton [cytosol] + hydrogenphosphate [cytosol] + (R)-Pantothenate [cytosol]

127. Diphosphate export via proton symport
   proton [cytosol] + Diphosphate [cytosol] -> proton [extracellular space] + Diphosphate [extracellular space]
   Genes: HMPREF9514_RS05070

128. L-proline transport via ABC system
   ATP [cytosol] + Water [cytosol] + L-proline [extracellular space] -> ADP [cytosol] + proton [cytosol] + hydrogenphosphate [cytosol] + L-proline [cytosol]
   Genes: HMPREF9514_RS09615 or HMPREF9514_RS09620

129. Putrescine-ABC transport, EC 3.6.3.31
   ATP [cytosol] + Water [cytosol] + Putrescine [extracellular space] -> ADP [cytosol] + proton [cytosol] + hydrogenphosphate [cytosol] + Putrescine [cytosol]
   Genes: unknown gene and (HMPREF9514_RS05865 or HMPREF9514_RS14485) and (HMPREF9514_RS05875 or HMPREF9514_RS14480) and unknown gene and (HMPREF9514_RS14490 or HMPREF9514_RS05870) and unknown gene and (HMPREF9514_RS14475 or HMPREF9514_RS05860)

130. Pyridoxamine transport via ECF transporter
   ATP [cytosol] + Water [cytosol] + Pyridoxamine [extracellular space] -> ADP [cytosol] + proton [cytosol] + hydrogenphosphate [cytosol] + Pyridoxamine [cytosol]

131. Pyridoxine transport via ECF transporter
   ATP [cytosol] + Water [cytosol] + Pyridoxine [extracellular space] -> ADP [cytosol] + proton [cytosol] + hydrogenphosphate [cytosol] + Pyridoxine [cytosol]

132. Pyridoxal transport via ECF transporter
   ATP [cytosol] + Water [cytosol] + Pyridoxal [extracellular space] -> ADP [cytosol] + proton [cytosol] + hydrogenphosphate [cytosol] + Pyridoxal [cytosol]

133. Ubiquinone-8 uptake via ABC transporter
   ATP [cytosol] + Water [cytosol] + Ubiquinone-8 [extracellular space] -> ADP [cytosol] + proton [cytosol] + hydrogenphosphate [cytosol] + Ubiquinone-8 [cytosol]

134. beta-glucuronidase reaction product export R406
   R406 [cytosol] -> R406 [extracellular space]

135. R788 (Fostamatinib) transport in via proton symport
   proton [extracellular space] + R788 (Fostamatinib) [extracellular space] -> proton [cytosol] + R788 (Fostamatinib) [cytosol]

136. riboflavin transport in via proton symport
   proton [extracellular space] + Riboflavin [extracellular space] -> proton [cytosol] + Riboflavin [cytosol]
   Genes: HMPREF9514_RS13270

137. Postulated Transport Reaction
   Riboflavin [extracellular space] <-> Riboflavin [cytosol]
   Genes: 749511.3.1964.peg

138. salicin transport via PEP:Pyr PTS
   Phosphoenolpyruvate [cytosol] + Salicin [extracellular space] -> Pyruvate [cytosol] + Salicin 6-phosphate [cytosol]
   Genes: (HMPREF9514_RS05630 or HMPREF9514_RS12960 or HMPREF9514_RS07895) and (HMPREF9514_RS07895 or HMPREF9514_RS12960 or HMPREF9514_RS05630) and HMPREF9514_RS09795 and (HMPREF9514_RS12960 or HMPREF9514_RS07895 or HMPREF9514_RS05630) and unknown gene

139. D sorbitol transport via PEPPyr PTS
   Phosphoenolpyruvate [cytosol] + D-glucitol [extracellular space] -> Pyruvate [cytosol] + D-Sorbitol 6-phosphate [cytosol]
   Genes: HMPREF9514_RS16550 and HMPREF9514_RS09795 and HMPREF9514_RS16545 and HMPREF9514_RS16540 and unknown gene

140. L-serine reversible transport via proton symport
   proton [extracellular space] + L-serine [extracellular space] <-> proton [cytosol] + L-serine [cytosol]

141. sulfate transport in via proton symport
   proton [extracellular space] + sulfate [extracellular space] <-> proton [cytosol] + sulfate [cytosol]
   Genes: HMPREF9514_RS06865 or WP_002403402.1 or WP_002370718.1 or HMPREF9514_RS18065

142. spermidine transport via ABC system, EC 3.6.3.31
   ATP [cytosol] + Water [cytosol] + Spermidine [extracellular space] -> ADP [cytosol] + proton [cytosol] + hydrogenphosphate [cytosol] + Spermidine [cytosol]
   Genes: unknown gene and (HMPREF9514_RS05860 or HMPREF9514_RS14475) and unknown gene and (HMPREF9514_RS05865 or HMPREF9514_RS14485) and (HMPREF9514_RS05875 or HMPREF9514_RS14480) and unknown gene and (HMPREF9514_RS14490 or HMPREF9514_RS05870)

143. succinate transport via proton symport
   proton [extracellular space] + Succinate [extracellular space] <-> proton [cytosol] + Succinate [cytosol]

144. sucrose transport via PEP:Pyr PTS, EC 2.7.1.69
   Phosphoenolpyruvate [cytosol] + Sucrose [extracellular space] -> Pyruvate [cytosol] + Sucrose 6-phosphate [cytosol]
   Genes: (HMPREF9514_RS0103105 or HMPREF9514_RS12990 or HMPREF9514_RS05035) and unknown gene and HMPREF9514_RS09795 and (HMPREF9514_RS0103105 or HMPREF9514_RS12990 or HMPREF9514_RS05035)

145. Tetrahydrofolate secretion
   5,6,7,8-Tetrahydrofolate [cytosol] -> 5,6,7,8-Tetrahydrofolate [extracellular space]

146. thiamine transport via ABC system
   ATP [cytosol] + Water [cytosol] + Thiamin [extracellular space] -> ADP [cytosol] + proton [cytosol] + hydrogenphosphate [cytosol] + Thiamin [cytosol]
   Genes: 749511.3.2458.peg

147. Thiamine Transport in via Proton Antiport
   proton [cytosol] + Thiamin [extracellular space] <-> proton [extracellular space] + Thiamin [cytosol]
   Genes: HMPREF9514_RS10210

148. L-threonine reversible transport via proton symport
   proton [extracellular space] + L-threonine [extracellular space] <-> proton [cytosol] + L-threonine [cytosol]

149. Trimethylamine N-oxide transport via proton symport, reversible
   proton [extracellular space] + Trimethylamine N-oxide [extracellular space] <-> proton [cytosol] + Trimethylamine N-oxide [cytosol]

150. Trimethylamine transport via proton symport, reversible
   proton [extracellular space] + trimethylamine [extracellular space] <-> proton [cytosol] + trimethylamine [cytosol]

151. trehalose transport via PEP:Pyr PTS, EC 2.7.1.69
   Phosphoenolpyruvate [cytosol] + Trehalose [extracellular space] -> Pyruvate [cytosol] + alpha,alpha-Trehalose 6-phosphate [cytosol]
   Genes: HMPREF9514_RS09795 and HMPREF9514_RS09160 and HMPREF9514_RS09160 and unknown gene

152. L-tryptophan reversible transport via proton symport
   proton [extracellular space] + L-tryptophan [extracellular space] <-> proton [cytosol] + L-tryptophan [cytosol]

153. Tyramine transport in via proton symport reversible
   proton [extracellular space] + Tyramine [extracellular space] <-> proton [cytosol] + Tyramine [cytosol]

154. L-tyrosine reversible transport via proton symport
   proton [extracellular space] + L-tyrosine [extracellular space] <-> proton [cytosol] + L-tyrosine [cytosol]
   Genes: 749511.3.1104.peg

155. uracil transport in via proton symport
   proton [extracellular space] + uracil [extracellular space] -> proton [cytosol] + uracil [cytosol]
   Genes: HMPREF9514_RS10210 or (WP_002357410.1 or HMPREF9514_RS12425)

156. L-valine reversible transport via proton symport
   proton [extracellular space] + L-valine [extracellular space] <-> proton [cytosol] + L-valine [cytosol]
   Genes: HMPREF9514_RS17705

157. xanthine transport in via proton symport
   proton [extracellular space] + Xanthine [extracellular space] -> proton [cytosol] + Xanthine [cytosol]
   Genes: 749511.3.205.peg or 749511.3.259.peg

158. zinc transport via ABC system, EC 3.6.3.5
   ATP [cytosol] + Water [cytosol] + Zinc [extracellular space] -> ADP [cytosol] + proton [cytosol] + hydrogenphosphate [cytosol] + Zinc [cytosol]
   Genes: HMPREF9514_RS17030 and HMPREF9514_RS17035 and HMPREF9514_RS17025

159. Major Facilitator (Mfs) Tcdb:2.A.18.6.3
   L-glutamate [extracellular space] + Sodium [extracellular space] -> L-glutamate [cytosol] + Sodium [cytosol]
   Genes: HMPREF9514_RS08190

160. Major Facilitator(MFS) TCDB:2.A.1.14.6
   Chloride [extracellular space] <-> Chloride [cytosol]
   Genes: HMPREF9514_RS18050

161. 7-Aminoclonazepam transport, reversible, hypothetical reaction
   7-Aminoclonazepam [extracellular space] <-> 7-Aminoclonazepam [cytosol]

162. 7-Amino Nitrozepam transport, reversible, hypothetical reaction
   7-Amino Nitrozepam [extracellular space] <-> 7-Amino Nitrozepam [cytosol]

163. Chloramphenicol transport, reversible, hypothetical reaction
   Chloramphenicol [extracellular space] <-> Chloramphenicol [cytosol]

164. Clonazepam transport, reversible, hypothetical reaction
   Clonazepam [extracellular space] <-> Clonazepam [cytosol]

165. Nitrosochloramphenicol transport, reversible, hypothetical reaction
   Nitrosochloramphenicol [extracellular space] <-> Nitrosochloramphenicol [cytosol]

166. Nitrazepam transport, reversible, hypothetical reaction
   Nitrazepam, Benzalin, Neozepam [extracellular space] <-> Nitrazepam, Benzalin, Neozepam [cytosol]

167. Copper transport via ABC system, EC 3.6.3.4
   ATP [cytosol] + Cu2+ [extracellular space] + Water [cytosol] -> ADP [cytosol] + Cu2+ [cytosol] + proton [cytosol] + hydrogenphosphate [cytosol]
   Genes: HMPREF9514_RS06645 or HMPREF9514_RS08850 or HMPREF9514_RS08030 or HMPREF9514_RS13625 or WP_002370736.1 or HMPREF9514_RS05750 or HMPREF9514_RS10020 or WP_002370179.1

168. Copper export via ATPase, EC 3.6.3, 3.6.3.4
   ATP [cytosol] + Cu2+ [cytosol] + Water [cytosol] -> ADP [cytosol] + Cu2+ [extracellular space] + proton [cytosol] + hydrogenphosphate [cytosol]
   Genes: HMPREF9514_RS08850 or HMPREF9514_RS06645 or HMPREF9514_RS08030 or HMPREF9514_RS10020 or WP_002370736.1 or HMPREF9514_RS13625 or HMPREF9514_RS05750 or WP_002370179.1

169. H+/K+ Gastric/Non-Gastric P-ATPase And ABC ATPase, EC 3.6.3.10, 3.6.3.12
   ATP [cytosol] + Water [cytosol] + potassium [extracellular space] -> ADP [cytosol] + proton [extracellular space] + potassium [cytosol] + hydrogenphosphate [cytosol]
   Genes: HMPREF9514_RS04230 or HMPREF9514_RS04235 or HMPREF9514_RS04225

170. potassium transport via uniport reversible (facilitated diffusion)
   potassium [extracellular space] <-> potassium [cytosol]

171. potassium proton antiporter irreversible
   proton [extracellular space] + potassium [cytosol] -> proton [cytosol] + potassium [extracellular space]
   Genes: HMPREF9514_RS08015 or HMPREF9514_RS10530

172. ammonium transport out via K+ antiport
   potassium [cytosol] + Ammonium [extracellular space] -> potassium [extracellular space] + Ammonium [cytosol]
   Genes: HMPREF9514_RS04110

173. magnesium transport via ABC system, EC 3.6.3.2
   ATP [cytosol] + Water [cytosol] + magnesium [extracellular space] -> ADP [cytosol] + proton [cytosol] + magnesium [cytosol] + hydrogenphosphate [cytosol]

174. magnesium transport in/out via permease (no H+)
   magnesium [cytosol] <-> magnesium [extracellular space]
   Genes: WP_002370510.1 or HMPREF9514_RS07220

175. D-ribose transport out via ABC system
   ATP [cytosol] + Water [cytosol] + D-ribose [cytosol] -> ADP [cytosol] + proton [cytosol] + hydrogenphosphate [cytosol] + D-ribose [extracellular space]
   Genes: HMPREF9514_RS10385 and unknown genes

176. D-ribose transport via ABC system, EC 3.6.3.17
   ATP [cytosol] + Water [cytosol] + D-ribose [extracellular space] -> ADP [cytosol] + proton [cytosol] + hydrogenphosphate [cytosol] + D-ribose [cytosol]
   Genes: unknown genes and HMPREF9514_RS10385 and unknown gene) or HMPREF9514_RS10390

Subsystem: Transport, extracellular